Exopolysaccharide biosynthesis - Synechococcus sp. NB0720_010
KEGG pathway syno00543
Organism: Synechococcus sp. NB0720_010 (Prokaryotes > Bacteria > Cyanobacteriota > Synechococcus)
The steps and any description are KEGG's general ones. This genome's genes are matched to them by orthology.
Only part of this genome's gene assignments is listed here.
Class: Metabolism > Glycan biosynthesis and metabolism

Genes
* cysE (LY254_07945): serine O-acetyltransferase [K00640; EC 2.3.1.30]
* LY254_07035: undecaprenyl/decaprenyl-phosphate alpha-N-acetylglucosaminyl 1-phosphate transferase [K02851; EC 2.7.8.33, 2.7.8.35]
